ecHuman-isozyme (HanhanXioyoge/ECOMAP): Reactions with no subsystem (part 16 of 103)
Organism: Homo sapiens
23914 reactions and 2328 genes.

3475. (reversible), EC 2.4.1.17
   12-hydroxy-13-O-D-glucuronoside-octadec-(9Z)-enoate + H+ + UDP → 12,13-hydroxyoctadec-9(z)-enoate + UDP-glucuronate  (cytosol)
   Genes: UGT2B17

3476. MAR02467_EXP_12, EC 2.4.1.17
   12,13-hydroxyoctadec-9(z)-enoate + UDP-glucuronate → 12-hydroxy-13-O-D-glucuronoside-octadec-(9Z)-enoate + H+ + UDP  (cytosol)
   Genes: UGT2B11

3477. (reversible), EC 2.4.1.17
   12-hydroxy-13-O-D-glucuronoside-octadec-(9Z)-enoate + H+ + UDP → 12,13-hydroxyoctadec-9(z)-enoate + UDP-glucuronate  (cytosol)
   Genes: UGT2B11

3478. MAR02467_EXP_13, EC 2.4.1.17
   12,13-hydroxyoctadec-9(z)-enoate + UDP-glucuronate → 12-hydroxy-13-O-D-glucuronoside-octadec-(9Z)-enoate + H+ + UDP  (cytosol)
   Genes: UGT1A5

3479. (reversible), EC 2.4.1.17
   12-hydroxy-13-O-D-glucuronoside-octadec-(9Z)-enoate + H+ + UDP → 12,13-hydroxyoctadec-9(z)-enoate + UDP-glucuronate  (cytosol)
   Genes: UGT1A5

3480. MAR02467_EXP_14, EC 2.4.1.17
   12,13-hydroxyoctadec-9(z)-enoate + UDP-glucuronate → 12-hydroxy-13-O-D-glucuronoside-octadec-(9Z)-enoate + H+ + UDP  (cytosol)
   Genes: UGT1A9

3481. (reversible), EC 2.4.1.17
   12-hydroxy-13-O-D-glucuronoside-octadec-(9Z)-enoate + H+ + UDP → 12,13-hydroxyoctadec-9(z)-enoate + UDP-glucuronate  (cytosol)
   Genes: UGT1A9

3482. MAR02467_EXP_15, EC 2.4.1.17
   12,13-hydroxyoctadec-9(z)-enoate + UDP-glucuronate → 12-hydroxy-13-O-D-glucuronoside-octadec-(9Z)-enoate + H+ + UDP  (cytosol)
   Genes: UGT1A1

3483. (reversible), EC 2.4.1.17
   12-hydroxy-13-O-D-glucuronoside-octadec-(9Z)-enoate + H+ + UDP → 12,13-hydroxyoctadec-9(z)-enoate + UDP-glucuronate  (cytosol)
   Genes: UGT1A1

3484. MAR02467_EXP_16, EC 2.4.1.17
   12,13-hydroxyoctadec-9(z)-enoate + UDP-glucuronate → 12-hydroxy-13-O-D-glucuronoside-octadec-(9Z)-enoate + H+ + UDP  (cytosol)
   Genes: UGT1A8

3485. (reversible), EC 2.4.1.17
   12-hydroxy-13-O-D-glucuronoside-octadec-(9Z)-enoate + H+ + UDP → 12,13-hydroxyoctadec-9(z)-enoate + UDP-glucuronate  (cytosol)
   Genes: UGT1A8

3486. MAR02467_EXP_17, EC 2.4.1.17
   12,13-hydroxyoctadec-9(z)-enoate + UDP-glucuronate → 12-hydroxy-13-O-D-glucuronoside-octadec-(9Z)-enoate + H+ + UDP  (cytosol)
   Genes: UGT1A10

3487. (reversible), EC 2.4.1.17
   12-hydroxy-13-O-D-glucuronoside-octadec-(9Z)-enoate + H+ + UDP → 12,13-hydroxyoctadec-9(z)-enoate + UDP-glucuronate  (cytosol)
   Genes: UGT1A10

3488. MAR02467_EXP_18, EC 2.4.1.17
   12,13-hydroxyoctadec-9(z)-enoate + UDP-glucuronate → 12-hydroxy-13-O-D-glucuronoside-octadec-(9Z)-enoate + H+ + UDP  (cytosol)
   Genes: UGT1A3

3489. (reversible), EC 2.4.1.17
   12-hydroxy-13-O-D-glucuronoside-octadec-(9Z)-enoate + H+ + UDP → 12,13-hydroxyoctadec-9(z)-enoate + UDP-glucuronate  (cytosol)
   Genes: UGT1A3

3490. MAR02467_EXP_19, EC 2.4.1.17
   12,13-hydroxyoctadec-9(z)-enoate + UDP-glucuronate → 12-hydroxy-13-O-D-glucuronoside-octadec-(9Z)-enoate + H+ + UDP  (cytosol)
   Genes: UGT1A7

3491. (reversible), EC 2.4.1.17
   12-hydroxy-13-O-D-glucuronoside-octadec-(9Z)-enoate + H+ + UDP → 12,13-hydroxyoctadec-9(z)-enoate + UDP-glucuronate  (cytosol)
   Genes: UGT1A7

3492. MAR02467_EXP_2, EC 2.4.1.17
   12,13-hydroxyoctadec-9(z)-enoate + UDP-glucuronate → 12-hydroxy-13-O-D-glucuronoside-octadec-(9Z)-enoate + H+ + UDP  (cytosol)
   Genes: UGT2A3

3493. (reversible), EC 2.4.1.17
   12-hydroxy-13-O-D-glucuronoside-octadec-(9Z)-enoate + H+ + UDP → 12,13-hydroxyoctadec-9(z)-enoate + UDP-glucuronate  (cytosol)
   Genes: UGT2A3

3494. MAR02467_EXP_20, EC 2.4.1.17
   12,13-hydroxyoctadec-9(z)-enoate + UDP-glucuronate → 12-hydroxy-13-O-D-glucuronoside-octadec-(9Z)-enoate + H+ + UDP  (cytosol)
   Genes: UGT1A4

3495. (reversible), EC 2.4.1.17
   12-hydroxy-13-O-D-glucuronoside-octadec-(9Z)-enoate + H+ + UDP → 12,13-hydroxyoctadec-9(z)-enoate + UDP-glucuronate  (cytosol)
   Genes: UGT1A4

3496. MAR02467_EXP_3, EC 2.4.1.17
   12,13-hydroxyoctadec-9(z)-enoate + UDP-glucuronate → 12-hydroxy-13-O-D-glucuronoside-octadec-(9Z)-enoate + H+ + UDP  (cytosol)
   Genes: UGT2B28

3497. (reversible), EC 2.4.1.17
   12-hydroxy-13-O-D-glucuronoside-octadec-(9Z)-enoate + H+ + UDP → 12,13-hydroxyoctadec-9(z)-enoate + UDP-glucuronate  (cytosol)
   Genes: UGT2B28

3498. MAR02467_EXP_4, EC 2.4.1.17
   12,13-hydroxyoctadec-9(z)-enoate + UDP-glucuronate → 12-hydroxy-13-O-D-glucuronoside-octadec-(9Z)-enoate + H+ + UDP  (cytosol)
   Genes: UGT3A1

3499. (reversible), EC 2.4.1.17
   12-hydroxy-13-O-D-glucuronoside-octadec-(9Z)-enoate + H+ + UDP → 12,13-hydroxyoctadec-9(z)-enoate + UDP-glucuronate  (cytosol)
   Genes: UGT3A1

3500. MAR02467_EXP_5, EC 2.4.1.17
   12,13-hydroxyoctadec-9(z)-enoate + UDP-glucuronate → 12-hydroxy-13-O-D-glucuronoside-octadec-(9Z)-enoate + H+ + UDP  (cytosol)
   Genes: UGT2B4

3501. (reversible), EC 2.4.1.17
   12-hydroxy-13-O-D-glucuronoside-octadec-(9Z)-enoate + H+ + UDP → 12,13-hydroxyoctadec-9(z)-enoate + UDP-glucuronate  (cytosol)
   Genes: UGT2B4

3502. MAR02467_EXP_6, EC 2.4.1.17
   12,13-hydroxyoctadec-9(z)-enoate + UDP-glucuronate → 12-hydroxy-13-O-D-glucuronoside-octadec-(9Z)-enoate + H+ + UDP  (cytosol)
   Genes: UGT1A6

3503. (reversible), EC 2.4.1.17
   12-hydroxy-13-O-D-glucuronoside-octadec-(9Z)-enoate + H+ + UDP → 12,13-hydroxyoctadec-9(z)-enoate + UDP-glucuronate  (cytosol)
   Genes: UGT1A6

3504. MAR02467_EXP_7, EC 2.4.1.17
   12,13-hydroxyoctadec-9(z)-enoate + UDP-glucuronate → 12-hydroxy-13-O-D-glucuronoside-octadec-(9Z)-enoate + H+ + UDP  (cytosol)
   Genes: UGT3A2

3505. (reversible), EC 2.4.1.17
   12-hydroxy-13-O-D-glucuronoside-octadec-(9Z)-enoate + H+ + UDP → 12,13-hydroxyoctadec-9(z)-enoate + UDP-glucuronate  (cytosol)
   Genes: UGT3A2

3506. MAR02467_EXP_8, EC 2.4.1.17
   12,13-hydroxyoctadec-9(z)-enoate + UDP-glucuronate → 12-hydroxy-13-O-D-glucuronoside-octadec-(9Z)-enoate + H+ + UDP  (cytosol)
   Genes: UGT2B7

3507. (reversible), EC 2.4.1.17
   12-hydroxy-13-O-D-glucuronoside-octadec-(9Z)-enoate + H+ + UDP → 12,13-hydroxyoctadec-9(z)-enoate + UDP-glucuronate  (cytosol)
   Genes: UGT2B7

3508. MAR02467_EXP_9, EC 2.4.1.17
   12,13-hydroxyoctadec-9(z)-enoate + UDP-glucuronate → 12-hydroxy-13-O-D-glucuronoside-octadec-(9Z)-enoate + H+ + UDP  (cytosol)
   Genes: UGT2A1

3509. (reversible), EC 2.4.1.17
   12-hydroxy-13-O-D-glucuronoside-octadec-(9Z)-enoate + H+ + UDP → 12,13-hydroxyoctadec-9(z)-enoate + UDP-glucuronate  (cytosol)
   Genes: UGT2A1

3510. MAR02469_EXP_1, EC 2.4.1.17
   12,13-hydroxyoctadec-9(z)-enoate + UDP-glucuronate → 12-O-D-glucuronoside-13-hydroxyoctadec-(9Z)-enoate + H+ + UDP  (cytosol)
   Genes: UGT2B10

3511. (reversible), EC 2.4.1.17
   12-O-D-glucuronoside-13-hydroxyoctadec-(9Z)-enoate + H+ + UDP → 12,13-hydroxyoctadec-9(z)-enoate + UDP-glucuronate  (cytosol)
   Genes: UGT2B10

3512. MAR02469_EXP_10, EC 2.4.1.17
   12,13-hydroxyoctadec-9(z)-enoate + UDP-glucuronate → 12-O-D-glucuronoside-13-hydroxyoctadec-(9Z)-enoate + H+ + UDP  (cytosol)
   Genes: UGT2B15

3513. (reversible), EC 2.4.1.17
   12-O-D-glucuronoside-13-hydroxyoctadec-(9Z)-enoate + H+ + UDP → 12,13-hydroxyoctadec-9(z)-enoate + UDP-glucuronate  (cytosol)
   Genes: UGT2B15

3514. MAR02469_EXP_11, EC 2.4.1.17
   12,13-hydroxyoctadec-9(z)-enoate + UDP-glucuronate → 12-O-D-glucuronoside-13-hydroxyoctadec-(9Z)-enoate + H+ + UDP  (cytosol)
   Genes: UGT2B17

3515. (reversible), EC 2.4.1.17
   12-O-D-glucuronoside-13-hydroxyoctadec-(9Z)-enoate + H+ + UDP → 12,13-hydroxyoctadec-9(z)-enoate + UDP-glucuronate  (cytosol)
   Genes: UGT2B17

3516. MAR02469_EXP_12, EC 2.4.1.17
   12,13-hydroxyoctadec-9(z)-enoate + UDP-glucuronate → 12-O-D-glucuronoside-13-hydroxyoctadec-(9Z)-enoate + H+ + UDP  (cytosol)
   Genes: UGT2B11

3517. (reversible), EC 2.4.1.17
   12-O-D-glucuronoside-13-hydroxyoctadec-(9Z)-enoate + H+ + UDP → 12,13-hydroxyoctadec-9(z)-enoate + UDP-glucuronate  (cytosol)
   Genes: UGT2B11

3518. MAR02469_EXP_13, EC 2.4.1.17
   12,13-hydroxyoctadec-9(z)-enoate + UDP-glucuronate → 12-O-D-glucuronoside-13-hydroxyoctadec-(9Z)-enoate + H+ + UDP  (cytosol)
   Genes: UGT1A5

3519. (reversible), EC 2.4.1.17
   12-O-D-glucuronoside-13-hydroxyoctadec-(9Z)-enoate + H+ + UDP → 12,13-hydroxyoctadec-9(z)-enoate + UDP-glucuronate  (cytosol)
   Genes: UGT1A5

3520. MAR02469_EXP_14, EC 2.4.1.17
   12,13-hydroxyoctadec-9(z)-enoate + UDP-glucuronate → 12-O-D-glucuronoside-13-hydroxyoctadec-(9Z)-enoate + H+ + UDP  (cytosol)
   Genes: UGT1A9

3521. (reversible), EC 2.4.1.17
   12-O-D-glucuronoside-13-hydroxyoctadec-(9Z)-enoate + H+ + UDP → 12,13-hydroxyoctadec-9(z)-enoate + UDP-glucuronate  (cytosol)
   Genes: UGT1A9

3522. MAR02469_EXP_15, EC 2.4.1.17
   12,13-hydroxyoctadec-9(z)-enoate + UDP-glucuronate → 12-O-D-glucuronoside-13-hydroxyoctadec-(9Z)-enoate + H+ + UDP  (cytosol)
   Genes: UGT1A1

3523. (reversible), EC 2.4.1.17
   12-O-D-glucuronoside-13-hydroxyoctadec-(9Z)-enoate + H+ + UDP → 12,13-hydroxyoctadec-9(z)-enoate + UDP-glucuronate  (cytosol)
   Genes: UGT1A1

3524. MAR02469_EXP_16, EC 2.4.1.17
   12,13-hydroxyoctadec-9(z)-enoate + UDP-glucuronate → 12-O-D-glucuronoside-13-hydroxyoctadec-(9Z)-enoate + H+ + UDP  (cytosol)
   Genes: UGT1A8

3525. (reversible), EC 2.4.1.17
   12-O-D-glucuronoside-13-hydroxyoctadec-(9Z)-enoate + H+ + UDP → 12,13-hydroxyoctadec-9(z)-enoate + UDP-glucuronate  (cytosol)
   Genes: UGT1A8

3526. MAR02469_EXP_17, EC 2.4.1.17
   12,13-hydroxyoctadec-9(z)-enoate + UDP-glucuronate → 12-O-D-glucuronoside-13-hydroxyoctadec-(9Z)-enoate + H+ + UDP  (cytosol)
   Genes: UGT1A10

3527. (reversible), EC 2.4.1.17
   12-O-D-glucuronoside-13-hydroxyoctadec-(9Z)-enoate + H+ + UDP → 12,13-hydroxyoctadec-9(z)-enoate + UDP-glucuronate  (cytosol)
   Genes: UGT1A10

3528. MAR02469_EXP_18, EC 2.4.1.17
   12,13-hydroxyoctadec-9(z)-enoate + UDP-glucuronate → 12-O-D-glucuronoside-13-hydroxyoctadec-(9Z)-enoate + H+ + UDP  (cytosol)
   Genes: UGT1A3

3529. (reversible), EC 2.4.1.17
   12-O-D-glucuronoside-13-hydroxyoctadec-(9Z)-enoate + H+ + UDP → 12,13-hydroxyoctadec-9(z)-enoate + UDP-glucuronate  (cytosol)
   Genes: UGT1A3

3530. MAR02469_EXP_19, EC 2.4.1.17
   12,13-hydroxyoctadec-9(z)-enoate + UDP-glucuronate → 12-O-D-glucuronoside-13-hydroxyoctadec-(9Z)-enoate + H+ + UDP  (cytosol)
   Genes: UGT1A7

3531. (reversible), EC 2.4.1.17
   12-O-D-glucuronoside-13-hydroxyoctadec-(9Z)-enoate + H+ + UDP → 12,13-hydroxyoctadec-9(z)-enoate + UDP-glucuronate  (cytosol)
   Genes: UGT1A7

3532. MAR02469_EXP_2, EC 2.4.1.17
   12,13-hydroxyoctadec-9(z)-enoate + UDP-glucuronate → 12-O-D-glucuronoside-13-hydroxyoctadec-(9Z)-enoate + H+ + UDP  (cytosol)
   Genes: UGT2A3

3533. (reversible), EC 2.4.1.17
   12-O-D-glucuronoside-13-hydroxyoctadec-(9Z)-enoate + H+ + UDP → 12,13-hydroxyoctadec-9(z)-enoate + UDP-glucuronate  (cytosol)
   Genes: UGT2A3

3534. MAR02469_EXP_20, EC 2.4.1.17
   12,13-hydroxyoctadec-9(z)-enoate + UDP-glucuronate → 12-O-D-glucuronoside-13-hydroxyoctadec-(9Z)-enoate + H+ + UDP  (cytosol)
   Genes: UGT1A4

3535. (reversible), EC 2.4.1.17
   12-O-D-glucuronoside-13-hydroxyoctadec-(9Z)-enoate + H+ + UDP → 12,13-hydroxyoctadec-9(z)-enoate + UDP-glucuronate  (cytosol)
   Genes: UGT1A4

3536. MAR02469_EXP_3, EC 2.4.1.17
   12,13-hydroxyoctadec-9(z)-enoate + UDP-glucuronate → 12-O-D-glucuronoside-13-hydroxyoctadec-(9Z)-enoate + H+ + UDP  (cytosol)
   Genes: UGT2B28

3537. (reversible), EC 2.4.1.17
   12-O-D-glucuronoside-13-hydroxyoctadec-(9Z)-enoate + H+ + UDP → 12,13-hydroxyoctadec-9(z)-enoate + UDP-glucuronate  (cytosol)
   Genes: UGT2B28

3538. MAR02469_EXP_4, EC 2.4.1.17
   12,13-hydroxyoctadec-9(z)-enoate + UDP-glucuronate → 12-O-D-glucuronoside-13-hydroxyoctadec-(9Z)-enoate + H+ + UDP  (cytosol)
   Genes: UGT3A1

3539. (reversible), EC 2.4.1.17
   12-O-D-glucuronoside-13-hydroxyoctadec-(9Z)-enoate + H+ + UDP → 12,13-hydroxyoctadec-9(z)-enoate + UDP-glucuronate  (cytosol)
   Genes: UGT3A1

3540. MAR02469_EXP_5, EC 2.4.1.17
   12,13-hydroxyoctadec-9(z)-enoate + UDP-glucuronate → 12-O-D-glucuronoside-13-hydroxyoctadec-(9Z)-enoate + H+ + UDP  (cytosol)
   Genes: UGT2B4

3541. (reversible), EC 2.4.1.17
   12-O-D-glucuronoside-13-hydroxyoctadec-(9Z)-enoate + H+ + UDP → 12,13-hydroxyoctadec-9(z)-enoate + UDP-glucuronate  (cytosol)
   Genes: UGT2B4

3542. MAR02469_EXP_6, EC 2.4.1.17
   12,13-hydroxyoctadec-9(z)-enoate + UDP-glucuronate → 12-O-D-glucuronoside-13-hydroxyoctadec-(9Z)-enoate + H+ + UDP  (cytosol)
   Genes: UGT1A6

3543. (reversible), EC 2.4.1.17
   12-O-D-glucuronoside-13-hydroxyoctadec-(9Z)-enoate + H+ + UDP → 12,13-hydroxyoctadec-9(z)-enoate + UDP-glucuronate  (cytosol)
   Genes: UGT1A6

3544. MAR02469_EXP_7, EC 2.4.1.17
   12,13-hydroxyoctadec-9(z)-enoate + UDP-glucuronate → 12-O-D-glucuronoside-13-hydroxyoctadec-(9Z)-enoate + H+ + UDP  (cytosol)
   Genes: UGT3A2

3545. (reversible), EC 2.4.1.17
   12-O-D-glucuronoside-13-hydroxyoctadec-(9Z)-enoate + H+ + UDP → 12,13-hydroxyoctadec-9(z)-enoate + UDP-glucuronate  (cytosol)
   Genes: UGT3A2

3546. MAR02469_EXP_8, EC 2.4.1.17
   12,13-hydroxyoctadec-9(z)-enoate + UDP-glucuronate → 12-O-D-glucuronoside-13-hydroxyoctadec-(9Z)-enoate + H+ + UDP  (cytosol)
   Genes: UGT2B7

3547. (reversible), EC 2.4.1.17
   12-O-D-glucuronoside-13-hydroxyoctadec-(9Z)-enoate + H+ + UDP → 12,13-hydroxyoctadec-9(z)-enoate + UDP-glucuronate  (cytosol)
   Genes: UGT2B7

3548. MAR02469_EXP_9, EC 2.4.1.17
   12,13-hydroxyoctadec-9(z)-enoate + UDP-glucuronate → 12-O-D-glucuronoside-13-hydroxyoctadec-(9Z)-enoate + H+ + UDP  (cytosol)
   Genes: UGT2A1

3549. (reversible), EC 2.4.1.17
   12-O-D-glucuronoside-13-hydroxyoctadec-(9Z)-enoate + H+ + UDP → 12,13-hydroxyoctadec-9(z)-enoate + UDP-glucuronate  (cytosol)
   Genes: UGT2A1

3550. Glucuronosyltransferase, EC 2.4.1.17
   UDP-glucuronate + 3,5,3,5-Tetraiodothyroacetate → H+ + UDP + 3,5,3,5-Tetraiodothyroacetate-Beta-D-Glucuronoside  (cytosol)
   Genes: UGT1A1

3551. Glucuronosyltransferase, EC 2.4.1.17
   UDP-glucuronate + 3,3,5-Triiodothyroacetate → H+ + UDP + 3,3,5-Triiodothyroacetate-Beta-D-Glucuronoside  (cytosol)
   Genes: UGT1A1

3552. Glucuronosyltransferase, EC 2.4.1.17
   UDP-glucuronate + 3,5,3-Triiodothyroacetate → H+ + UDP + 3,5,3-Triiodothyroacetate-Beta-D-Glucuronoside  (cytosol)
   Genes: UGT1A1

3553. Glucuronosyltransferase, EC 2.4.1.17
   UDP-glucuronate + 3,5-Diiodothyroacetate → H+ + UDP + 3,5-Diiodothyroacetate-Beta-D-Glucuronoside  (cytosol)
   Genes: UGT1A1

3554. Glucuronosyltransferase, EC 2.4.1.17
   UDP-glucuronate + Rac-5,6-Epoxy-Retinoate → rac-5,6-epoxy-retinoyl-beta-D-glucuronide + UDP  (cytosol)
   Genes: UGT1A1

3555. Glucuronosyltransferase, EC 2.4.1.17
   UDP-glucuronate + 2-Hydroxyamino-3,8-Dimethylimidazo[4,5-F]Quinoxaline → H+ + UDP + 2-Hydroxyamino-Meiqx-N2-(Beta-1-Glucosiduronyl)-2-Hydroxyamino-3,8-Dimethylimidazo[4,5-F]Quinoxaline  (cytosol)
   Genes: UGT1A1

3556. MAR06490_EXP_1, EC 2.4.1.17
   gamma-carboxyethyl-hydroxychroman + UDP-glucuronate → gamma-CEHC-glucuronide + UDP  (cytosol)
   Genes: UGT2B10

3557. MAR00034
   3-carboxy-alpha-chromanol + gamma-CEHC-glucuronide → vitamin E derivatives  (cytosol)

3558. MAR06492_EXP_1, EC 3.2.1.31
   gamma-CEHC-glucuronide + H2O → gamma-carboxyethyl-hydroxychroman + glucuronate + H+  (cytosol)
   Genes: KL

3559. MAR06490_EXP_10, EC 2.4.1.17
   gamma-carboxyethyl-hydroxychroman + UDP-glucuronate → gamma-CEHC-glucuronide + UDP  (cytosol)
   Genes: UGT2B15

3560. MAR06492_EXP_2, EC 3.2.1.31
   gamma-CEHC-glucuronide + H2O → gamma-carboxyethyl-hydroxychroman + glucuronate + H+  (cytosol)
   Genes: GUSB

3561. MAR06490_EXP_11, EC 2.4.1.17
   gamma-carboxyethyl-hydroxychroman + UDP-glucuronate → gamma-CEHC-glucuronide + UDP  (cytosol)
   Genes: UGT2B17

3562. MAR06490_EXP_12, EC 2.4.1.17
   gamma-carboxyethyl-hydroxychroman + UDP-glucuronate → gamma-CEHC-glucuronide + UDP  (cytosol)
   Genes: UGT2B11

3563. MAR06490_EXP_13, EC 2.4.1.17
   gamma-carboxyethyl-hydroxychroman + UDP-glucuronate → gamma-CEHC-glucuronide + UDP  (cytosol)
   Genes: UGT1A5

3564. MAR06490_EXP_14, EC 2.4.1.17
   gamma-carboxyethyl-hydroxychroman + UDP-glucuronate → gamma-CEHC-glucuronide + UDP  (cytosol)
   Genes: UGT1A9

3565. MAR06490_EXP_15, EC 2.4.1.17
   gamma-carboxyethyl-hydroxychroman + UDP-glucuronate → gamma-CEHC-glucuronide + UDP  (cytosol)
   Genes: UGT1A1

3566. MAR06490_EXP_16, EC 2.4.1.17
   gamma-carboxyethyl-hydroxychroman + UDP-glucuronate → gamma-CEHC-glucuronide + UDP  (cytosol)
   Genes: UGT1A8

3567. MAR06490_EXP_17, EC 2.4.1.17
   gamma-carboxyethyl-hydroxychroman + UDP-glucuronate → gamma-CEHC-glucuronide + UDP  (cytosol)
   Genes: UGT1A10

3568. MAR06490_EXP_18, EC 2.4.1.17
   gamma-carboxyethyl-hydroxychroman + UDP-glucuronate → gamma-CEHC-glucuronide + UDP  (cytosol)
   Genes: UGT1A3

3569. MAR06490_EXP_19, EC 2.4.1.17
   gamma-carboxyethyl-hydroxychroman + UDP-glucuronate → gamma-CEHC-glucuronide + UDP  (cytosol)
   Genes: UGT1A7

3570. MAR06490_EXP_2, EC 2.4.1.17
   gamma-carboxyethyl-hydroxychroman + UDP-glucuronate → gamma-CEHC-glucuronide + UDP  (cytosol)
   Genes: UGT2A3

3571. MAR06490_EXP_20, EC 2.4.1.17
   gamma-carboxyethyl-hydroxychroman + UDP-glucuronate → gamma-CEHC-glucuronide + UDP  (cytosol)
   Genes: UGT1A4

3572. MAR06490_EXP_3, EC 2.4.1.17
   gamma-carboxyethyl-hydroxychroman + UDP-glucuronate → gamma-CEHC-glucuronide + UDP  (cytosol)
   Genes: UGT2B28

3573. MAR06490_EXP_4, EC 2.4.1.17
   gamma-carboxyethyl-hydroxychroman + UDP-glucuronate → gamma-CEHC-glucuronide + UDP  (cytosol)
   Genes: UGT3A1

3574. MAR06490_EXP_5, EC 2.4.1.17
   gamma-carboxyethyl-hydroxychroman + UDP-glucuronate → gamma-CEHC-glucuronide + UDP  (cytosol)
   Genes: UGT2B4

3575. MAR06490_EXP_6, EC 2.4.1.17
   gamma-carboxyethyl-hydroxychroman + UDP-glucuronate → gamma-CEHC-glucuronide + UDP  (cytosol)
   Genes: UGT1A6

3576. MAR06490_EXP_7, EC 2.4.1.17
   gamma-carboxyethyl-hydroxychroman + UDP-glucuronate → gamma-CEHC-glucuronide + UDP  (cytosol)
   Genes: UGT3A2

3577. MAR06490_EXP_8, EC 2.4.1.17
   gamma-carboxyethyl-hydroxychroman + UDP-glucuronate → gamma-CEHC-glucuronide + UDP  (cytosol)
   Genes: UGT2B7

3578. MAR06490_EXP_9, EC 2.4.1.17
   gamma-carboxyethyl-hydroxychroman + UDP-glucuronate → gamma-CEHC-glucuronide + UDP  (cytosol)
   Genes: UGT2A1

3579. (reversible), EC 3.2.1.31
   gamma-carboxyethyl-hydroxychroman + glucuronate + H+ → gamma-CEHC-glucuronide + H2O  (cytosol)
   Genes: KL

3580. (reversible), EC 3.2.1.31
   gamma-carboxyethyl-hydroxychroman + glucuronate + H+ → gamma-CEHC-glucuronide + H2O  (cytosol)
   Genes: GUSB

3581. L-gulonate:NADP+ 6-oxidoreductase, EC 1.1.1.2
   glucuronate + H+ + NADPH → L-gulonate + NADP+  (cytosol)
   Genes: AKR1A1

3582. L-gulonate:NADP+ 6-oxidoreductase (reversible), EC 1.1.1.2
   L-gulonate + NADP+ → glucuronate + H+ + NADPH  (cytosol)
   Genes: AKR1A1

3583. L-Gulonate:NAD+ 3-oxidoreductase (reversible)
   L-gulonate + NAD+ → 3-dehydro-L-gulonate + H+ + NADH  (cytosol)
   Genes: CRYL1

3584. L-Gulonate:NAD+ 3-oxidoreductase
   3-dehydro-L-gulonate + H+ + NADH → L-gulonate + NAD+  (cytosol)
   Genes: CRYL1

3585. 3-Dehydro-L-gulonate carboxy-lyase
   3-dehydro-L-gulonate + H+ → CO2 + L-xylulose  (cytosol)

3586. Xylitol:NADP+ 4-oxidoreductase (L-xylulose-forming), EC 1.1.1.10
   H+ + L-xylulose + NADPH → NADP+ + xylitol  (cytosol)
   Genes: DCXR

3587. xylitol:NAD oxidoreductase, EC 1.1.1.15
   NAD+ + xylitol → H+ + L-xylulose + NADH  (cytosol)
   Genes: PECR

3588. L-arabinitol:NAD+ 4-oxidoreductase (L-xylulose-forming)
   H+ + L-xylulose + NADH → L-arabitol + NAD+  (cytosol)

3589. L-arabinitol:NAD+ 4-oxidoreductase (L-xylulose-forming) (reversible)
   L-arabitol + NAD+ → H+ + L-xylulose + NADH  (cytosol)

3590. 3-Dehydro-L-gulonate carboxy-lyase (reversible)
   CO2 + L-xylulose → 3-dehydro-L-gulonate + H+  (cytosol)

3591. L-Arabinitol 4-Dehydrogenase (reversible), EC 3.1.1.4
   H+ + L-xylulose + NADH → NAD+ + D-Arabitol  (cytosol)

3592. L-Arabinitol 4-Dehydrogenase, EC 3.1.1.4
   NAD+ + D-Arabitol → H+ + L-xylulose + NADH  (cytosol)

3593. xylitol:NAD oxidoreductase, EC 1.1.1.15
   NAD+ + xylitol → H+ + L-xylulose + NADH  (cytosol)
   Genes: MECR

3594. xylitol:NADP+ oxidoreductase (reversible), EC 1.1.1.21
   NADP+ + xylitol → D-xylose + H+ + NADPH  (cytosol)
   Genes: AKR1B1

3595. xylitol:NADP+ oxidoreductase, EC 1.1.1.21
   D-xylose + H+ + NADPH → NADP+ + xylitol  (cytosol)
   Genes: AKR1B1

3596. xylitol:NADP+ oxidoreductase (reversible), EC 1.1.1.21
   NADP+ + xylitol → D-xylose + H+ + NADPH  (cytosol)
   Genes: AKR1B10

3597. xylitol:NADP+ oxidoreductase, EC 1.1.1.21
   D-xylose + H+ + NADPH → NADP+ + xylitol  (cytosol)
   Genes: AKR1B10

3598. xylitol:NAD+ 2-oxidoreductase (D-xylulose-forming), EC 1.1.1.9
   NAD+ + xylitol → D-xylulose + H+ + NADH  (cytosol)
   Genes: SORD

3599. ATP:D-xylulose 5-phosphotransferase (reversible), EC 2.7.1.17
   ATP + D-xylulose → ADP + D-xylulose-5-phosphate + H+  (cytosol)
   Genes: XYLB

3600. D-Fructose 6-phosphate:D-glyceraldehyde-3-phosphate glycolaldehyde transferase, EC 2.2.1.1
   D-xylulose-5-phosphate + erythrose-4-phosphate → fructose-6-phosphate + D-glyceraldehyde 3-phosphate  (cytosol)
   Genes: TKT

3601. D-mannose-6-phosphate aldose-ketose-isomerase, EC 5.3.1.8
   fructose-6-phosphate → mannose-6-phosphate  (cytosol)
   Genes: MPI

3602. D-mannose-6-phosphate aldose-ketose-isomerase (reversible), EC 5.3.1.8
   mannose-6-phosphate → fructose-6-phosphate  (cytosol)
   Genes: MPI

3603. D-Fructose 6-phosphate:D-glyceraldehyde-3-phosphate glycolaldehyde transferase (reversible), EC 2.2.1.1
   fructose-6-phosphate + D-glyceraldehyde 3-phosphate → D-xylulose-5-phosphate + erythrose-4-phosphate  (cytosol)
   Genes: TKTL1

3604. D-Ribulose-5-phosphate 3-epimerase, EC 5.1.3.1
   D-xylulose-5-phosphate → ribulose-5-phosphate  (cytosol)
   Genes: RPE

3605. D-ribose-5-phosphate aldose-ketose-isomerase (reversible), EC 5.3.1.6
   ribulose-5-phosphate → ribose-5-phosphate  (cytosol)
   Genes: RPIA

3606. ATP:D-ribose-5-phosphate diphosphotransferase, EC 2.7.6.1
   ATP + ribose-5-phosphate → AMP + H+ + PRPP  (cytosol)
   Genes: PRPS2

3607. Nicotinate-nucleotide:pyrophosphate phosphoribosyltransferase (carboxylating), EC 2.4.2.19
   2 H+ + PRPP + quinolinate → CO2 + nicotinate ribonucleotide + PPi  (cytosol)
   Genes: QPRT

3608. nicotinate D-ribonucleotide phosphohydrolase, EC 3.1.3.5
   H2O + nicotinate ribonucleotide → nicotinate D-ribonucleoside + Pi  (cytosol)
   Genes: ACP3

3609. ATP:beta-D-ribosylnicotinate 5-phosphotransferase
   ATP + nicotinate D-ribonucleoside → ADP + H+ + nicotinate ribonucleotide  (cytosol)
   Genes: NMRK2

3610. nicotinate D-ribonucleotide phosphohydrolase, EC 3.1.3.5
   H2O + nicotinate ribonucleotide → nicotinate D-ribonucleoside + Pi  (cytosol)
   Genes: NT5M

3611. ATP:beta-D-ribosylnicotinate 5-phosphotransferase
   ATP + nicotinate D-ribonucleoside → ADP + H+ + nicotinate ribonucleotide  (cytosol)
   Genes: NMRK1

3612. nicotinate D-ribonucleotide phosphohydrolase, EC 3.1.3.5
   H2O + nicotinate ribonucleotide → nicotinate D-ribonucleoside + Pi  (cytosol)
   Genes: NT5C2

3613. Nicotinate D-ribonucleoside:orthophosphate ribosyltransferase, EC 2.4.2.1
   nicotinate D-ribonucleoside + Pi → H+ + nicotinate + ribose-1-phosphate  (cytosol)
   Genes: PNP

3614. 5-phospho-alpha-D-ribose 1-diphosphate:nicotinate ligase (ADP, diphosphate-forming), EC 2.4.2.11
   H+ + nicotinate + PRPP → nicotinate ribonucleotide + PPi  (cytosol)
   Genes: NAPRT

3615. nicotinate D-ribonucleotide phosphohydrolase, EC 3.1.3.5
   H2O + nicotinate ribonucleotide → nicotinate D-ribonucleoside + Pi  (cytosol)
   Genes: NT5C1A

3616. nicotinate D-ribonucleotide phosphohydrolase, EC 3.1.3.5
   H2O + nicotinate ribonucleotide → nicotinate D-ribonucleoside + Pi  (cytosol)
   Genes: NT5C3A

3617. nicotinate D-ribonucleotide phosphohydrolase, EC 3.1.3.5
   H2O + nicotinate ribonucleotide → nicotinate D-ribonucleoside + Pi  (cytosol)
   Genes: NT5C

3618. nicotinate D-ribonucleotide phosphohydrolase, EC 3.1.3.5
   H2O + nicotinate ribonucleotide → nicotinate D-ribonucleoside + Pi  (cytosol)
   Genes: NT5E

3619. nicotinate D-ribonucleotide phosphohydrolase, EC 3.1.3.5
   H2O + nicotinate ribonucleotide → nicotinate D-ribonucleoside + Pi  (cytosol)
   Genes: NT5C3B

3620. nicotinate D-ribonucleotide phosphohydrolase, EC 3.1.3.5
   H2O + nicotinate ribonucleotide → nicotinate D-ribonucleoside + Pi  (cytosol)
   Genes: RBAK

3621. nicotinate D-ribonucleotide phosphohydrolase, EC 3.1.3.5
   H2O + nicotinate ribonucleotide → nicotinate D-ribonucleoside + Pi  (cytosol)
   Genes: NT5C1B

3622. ATP:nicotinamide-nucleotide adenylyltransferase, EC 2.7.7.1, 2.7.7.18
   ATP + H+ + nicotinate ribonucleotide → deamido-NAD + PPi  (cytosol)
   Genes: NMNAT2

3623. Deamino-NAD+ nucleotidohydrolase, EC 3.6.1.22, 3.6.1.9
   deamido-NAD + H2O → AMP + 2 H+ + nicotinate ribonucleotide  (cytosol)
   Genes: NUDT12

3624. ATP:nicotinamide-nucleotide adenylyltransferase, EC 2.7.7.1, 2.7.7.18
   ATP + H+ + nicotinate ribonucleotide → deamido-NAD + PPi  (cytosol)
   Genes: NMNAT3

3625. Deamino-NAD+ nucleotidohydrolase, EC 3.6.1.22, 3.6.1.9
   deamido-NAD + H2O → AMP + 2 H+ + nicotinate ribonucleotide  (cytosol)
   Genes: ENPP3

3626. ATP:nicotinamide-nucleotide adenylyltransferase, EC 2.7.7.1, 2.7.7.18
   ATP + H+ + nicotinate ribonucleotide → deamido-NAD + PPi  (cytosol)
   Genes: NMNAT1

3627. Deamino-NAD+ nucleotidohydrolase, EC 3.6.1.22, 3.6.1.9
   deamido-NAD + H2O → AMP + 2 H+ + nicotinate ribonucleotide  (cytosol)
   Genes: ENPP1

3628. Deamido-NAD+:L-glutamine amido-ligase (AMP-forming), EC 6.3.5.1
   ATP + deamido-NAD + glutamine + H2O → AMP + glutamate + H+ + NAD+ + PPi  (cytosol)
   Genes: NADSYN1

3629. (reversible), EC 3.5.1.-
   glutamate + glycine + S-[2-carboxy-1-(1H-imidazol-4-yl)ethyl]-L-cysteine → 2 H2O + S-[2-carboxy-1-(1H-imidazol-4-yl)ethyl]glutathione  (cytosol)
   Genes: SIRT2

3630. MAR05336_EXP_10, EC 3.5.1.-
   2 H2O + S-[2-carboxy-1-(1H-imidazol-4-yl)ethyl]glutathione → glutamate + glycine + S-[2-carboxy-1-(1H-imidazol-4-yl)ethyl]-L-cysteine  (cytosol)
   Genes: SIRT3

3631. (reversible), EC 3.5.1.-
   glutamate + glycine + S-[2-carboxy-1-(1H-imidazol-4-yl)ethyl]-L-cysteine → 2 H2O + S-[2-carboxy-1-(1H-imidazol-4-yl)ethyl]glutathione  (cytosol)
   Genes: SIRT3

3632. MAR05336_EXP_11, EC 3.5.1.-
   2 H2O + S-[2-carboxy-1-(1H-imidazol-4-yl)ethyl]glutathione → glutamate + glycine + S-[2-carboxy-1-(1H-imidazol-4-yl)ethyl]-L-cysteine  (cytosol)
   Genes: NTAQ1

3633. (reversible), EC 3.5.1.-
   glutamate + glycine + S-[2-carboxy-1-(1H-imidazol-4-yl)ethyl]-L-cysteine → 2 H2O + S-[2-carboxy-1-(1H-imidazol-4-yl)ethyl]glutathione  (cytosol)
   Genes: NTAQ1

3634. MAR05336_EXP_12, EC 3.5.1.-
   2 H2O + S-[2-carboxy-1-(1H-imidazol-4-yl)ethyl]glutathione → glutamate + glycine + S-[2-carboxy-1-(1H-imidazol-4-yl)ethyl]-L-cysteine  (cytosol)
   Genes: NTAN1

3635. (reversible), EC 3.5.1.-
   glutamate + glycine + S-[2-carboxy-1-(1H-imidazol-4-yl)ethyl]-L-cysteine → 2 H2O + S-[2-carboxy-1-(1H-imidazol-4-yl)ethyl]glutathione  (cytosol)
   Genes: NTAN1

3636. MAR05336_EXP_13, EC 3.5.1.-
   2 H2O + S-[2-carboxy-1-(1H-imidazol-4-yl)ethyl]glutathione → glutamate + glycine + S-[2-carboxy-1-(1H-imidazol-4-yl)ethyl]-L-cysteine  (cytosol)
   Genes: MACROD2

3637. (reversible), EC 3.5.1.-
   glutamate + glycine + S-[2-carboxy-1-(1H-imidazol-4-yl)ethyl]-L-cysteine → 2 H2O + S-[2-carboxy-1-(1H-imidazol-4-yl)ethyl]glutathione  (cytosol)
   Genes: MACROD2

3638. MAR05336_EXP_14, EC 3.5.1.-
   2 H2O + S-[2-carboxy-1-(1H-imidazol-4-yl)ethyl]glutathione → glutamate + glycine + S-[2-carboxy-1-(1H-imidazol-4-yl)ethyl]-L-cysteine  (cytosol)
   Genes: SIRT7

3639. (reversible), EC 3.5.1.-
   glutamate + glycine + S-[2-carboxy-1-(1H-imidazol-4-yl)ethyl]-L-cysteine → 2 H2O + S-[2-carboxy-1-(1H-imidazol-4-yl)ethyl]glutathione  (cytosol)
   Genes: SIRT7

3640. MAR05336_EXP_2, EC 3.5.1.-
   2 H2O + S-[2-carboxy-1-(1H-imidazol-4-yl)ethyl]glutathione → glutamate + glycine + S-[2-carboxy-1-(1H-imidazol-4-yl)ethyl]-L-cysteine  (cytosol)
   Genes: SIRT6

3641. (reversible), EC 3.5.1.-
   glutamate + glycine + S-[2-carboxy-1-(1H-imidazol-4-yl)ethyl]-L-cysteine → 2 H2O + S-[2-carboxy-1-(1H-imidazol-4-yl)ethyl]glutathione  (cytosol)
   Genes: SIRT6

3642. MAR05336_EXP_3, EC 3.5.1.-
   2 H2O + S-[2-carboxy-1-(1H-imidazol-4-yl)ethyl]glutathione → glutamate + glycine + S-[2-carboxy-1-(1H-imidazol-4-yl)ethyl]-L-cysteine  (cytosol)
   Genes: ACER3

3643. (reversible), EC 3.5.1.-
   glutamate + glycine + S-[2-carboxy-1-(1H-imidazol-4-yl)ethyl]-L-cysteine → 2 H2O + S-[2-carboxy-1-(1H-imidazol-4-yl)ethyl]glutathione  (cytosol)
   Genes: ACER3

3644. MAR05336_EXP_4, EC 3.5.1.-
   2 H2O + S-[2-carboxy-1-(1H-imidazol-4-yl)ethyl]glutathione → glutamate + glycine + S-[2-carboxy-1-(1H-imidazol-4-yl)ethyl]-L-cysteine  (cytosol)
   Genes: SIRT1

3645. (reversible), EC 3.5.1.-
   glutamate + glycine + S-[2-carboxy-1-(1H-imidazol-4-yl)ethyl]-L-cysteine → 2 H2O + S-[2-carboxy-1-(1H-imidazol-4-yl)ethyl]glutathione  (cytosol)
   Genes: SIRT1

3646. MAR05336_EXP_5, EC 3.5.1.-
   2 H2O + S-[2-carboxy-1-(1H-imidazol-4-yl)ethyl]glutathione → glutamate + glycine + S-[2-carboxy-1-(1H-imidazol-4-yl)ethyl]-L-cysteine  (cytosol)
   Genes: SIRT5

3647. (reversible), EC 3.5.1.-
   glutamate + glycine + S-[2-carboxy-1-(1H-imidazol-4-yl)ethyl]-L-cysteine → 2 H2O + S-[2-carboxy-1-(1H-imidazol-4-yl)ethyl]glutathione  (cytosol)
   Genes: SIRT5

3648. MAR05336_EXP_6, EC 3.5.1.-
   2 H2O + S-[2-carboxy-1-(1H-imidazol-4-yl)ethyl]glutathione → glutamate + glycine + S-[2-carboxy-1-(1H-imidazol-4-yl)ethyl]-L-cysteine  (cytosol)
   Genes: OARD1

3649. (reversible), EC 3.5.1.-
   glutamate + glycine + S-[2-carboxy-1-(1H-imidazol-4-yl)ethyl]-L-cysteine → 2 H2O + S-[2-carboxy-1-(1H-imidazol-4-yl)ethyl]glutathione  (cytosol)
   Genes: OARD1

3650. MAR05336_EXP_7, EC 3.5.1.-
   2 H2O + S-[2-carboxy-1-(1H-imidazol-4-yl)ethyl]glutathione → glutamate + glycine + S-[2-carboxy-1-(1H-imidazol-4-yl)ethyl]-L-cysteine  (cytosol)
   Genes: ACY3

3651. (reversible), EC 3.5.1.-
   glutamate + glycine + S-[2-carboxy-1-(1H-imidazol-4-yl)ethyl]-L-cysteine → 2 H2O + S-[2-carboxy-1-(1H-imidazol-4-yl)ethyl]glutathione  (cytosol)
   Genes: ACY3

3652. MAR05336_EXP_8, EC 3.5.1.-
   2 H2O + S-[2-carboxy-1-(1H-imidazol-4-yl)ethyl]glutathione → glutamate + glycine + S-[2-carboxy-1-(1H-imidazol-4-yl)ethyl]-L-cysteine  (cytosol)
   Genes: MACROD1

3653. (reversible), EC 3.5.1.-
   glutamate + glycine + S-[2-carboxy-1-(1H-imidazol-4-yl)ethyl]-L-cysteine → 2 H2O + S-[2-carboxy-1-(1H-imidazol-4-yl)ethyl]glutathione  (cytosol)
   Genes: MACROD1

3654. MAR05336_EXP_9, EC 3.5.1.-
   2 H2O + S-[2-carboxy-1-(1H-imidazol-4-yl)ethyl]glutathione → glutamate + glycine + S-[2-carboxy-1-(1H-imidazol-4-yl)ethyl]-L-cysteine  (cytosol)
   Genes: NAAA

3655. (reversible), EC 3.5.1.-
   glutamate + glycine + S-[2-carboxy-1-(1H-imidazol-4-yl)ethyl]-L-cysteine → 2 H2O + S-[2-carboxy-1-(1H-imidazol-4-yl)ethyl]glutathione  (cytosol)
   Genes: NAAA

3656. (reversible), EC 2.5.1.-
   S-[2-carboxy-1-(1H-imidazol-4-yl)ethyl]glutathione → GSH + urocanate  (cytosol)
   Genes: COX10

3657. MAR01367_EXP_1, EC 1.1.1.188, 2.5.1.18
   GSH + prostaglandin J2 → S-(PGJ2)-glutathione  (cytosol)
   Genes: MGST1

3658. (reversible), EC 1.1.1.188, 2.5.1.18
   S-(PGJ2)-glutathione → GSH + prostaglandin J2  (cytosol)
   Genes: MGST1

3659. MAR01367_EXP_10, EC 1.1.1.188, 2.5.1.18
   GSH + prostaglandin J2 → S-(PGJ2)-glutathione  (cytosol)
   Genes: MGST3

3660. (reversible), EC 1.1.1.188, 2.5.1.18
   S-(PGJ2)-glutathione → GSH + prostaglandin J2  (cytosol)
   Genes: MGST3

3661. MAR01367_EXP_11, EC 1.1.1.188, 2.5.1.18
   GSH + prostaglandin J2 → S-(PGJ2)-glutathione  (cytosol)
   Genes: PTGES

3662. (reversible), EC 1.1.1.188, 2.5.1.18
   S-(PGJ2)-glutathione → GSH + prostaglandin J2  (cytosol)
   Genes: PTGES

3663. MAR01367_EXP_12, EC 1.1.1.188, 2.5.1.18
   GSH + prostaglandin J2 → S-(PGJ2)-glutathione  (cytosol)
   Genes: GSTO1

3664. (reversible), EC 1.1.1.188, 2.5.1.18
   S-(PGJ2)-glutathione → GSH + prostaglandin J2  (cytosol)
   Genes: GSTO1

3665. MAR01367_EXP_13, EC 1.1.1.188, 2.5.1.18
   GSH + prostaglandin J2 → S-(PGJ2)-glutathione  (cytosol)
   Genes: HPGDS

3666. (reversible), EC 1.1.1.188, 2.5.1.18
   S-(PGJ2)-glutathione → GSH + prostaglandin J2  (cytosol)
   Genes: HPGDS

3667. MAR01367_EXP_14, EC 1.1.1.188, 2.5.1.18
   GSH + prostaglandin J2 → S-(PGJ2)-glutathione  (cytosol)
   Genes: GSTM4

3668. (reversible), EC 1.1.1.188, 2.5.1.18
   S-(PGJ2)-glutathione → GSH + prostaglandin J2  (cytosol)
   Genes: GSTM4

3669. MAR01367_EXP_15, EC 1.1.1.188, 2.5.1.18
   GSH + prostaglandin J2 → S-(PGJ2)-glutathione  (cytosol)
   Genes: GSTA4

3670. (reversible), EC 1.1.1.188, 2.5.1.18
   S-(PGJ2)-glutathione → GSH + prostaglandin J2  (cytosol)
   Genes: GSTA4

3671. MAR01367_EXP_16, EC 1.1.1.188, 2.5.1.18
   GSH + prostaglandin J2 → S-(PGJ2)-glutathione  (cytosol)
   Genes: GSTA3

3672. (reversible), EC 1.1.1.188, 2.5.1.18
   S-(PGJ2)-glutathione → GSH + prostaglandin J2  (cytosol)
   Genes: GSTA3

3673. MAR01367_EXP_17, EC 1.1.1.188, 2.5.1.18
   GSH + prostaglandin J2 → S-(PGJ2)-glutathione  (cytosol)
   Genes: GSTA5

3674. (reversible), EC 1.1.1.188, 2.5.1.18
   S-(PGJ2)-glutathione → GSH + prostaglandin J2  (cytosol)
   Genes: GSTA5

3675. MAR01367_EXP_18, EC 1.1.1.188, 2.5.1.18
   GSH + prostaglandin J2 → S-(PGJ2)-glutathione  (cytosol)
   Genes: AKR1C3

3676. (reversible), EC 1.1.1.188, 2.5.1.18
   S-(PGJ2)-glutathione → GSH + prostaglandin J2  (cytosol)
   Genes: AKR1C3

3677. MAR01367_EXP_19, EC 1.1.1.188, 2.5.1.18
   GSH + prostaglandin J2 → S-(PGJ2)-glutathione  (cytosol)
   Genes: GSTK1

3678. (reversible), EC 1.1.1.188, 2.5.1.18
   S-(PGJ2)-glutathione → GSH + prostaglandin J2  (cytosol)
   Genes: GSTK1

3679. MAR01367_EXP_2, EC 1.1.1.188, 2.5.1.18
   GSH + prostaglandin J2 → S-(PGJ2)-glutathione  (cytosol)
   Genes: GSTO2

3680. (reversible), EC 1.1.1.188, 2.5.1.18
   S-(PGJ2)-glutathione → GSH + prostaglandin J2  (cytosol)
   Genes: GSTO2

3681. MAR01367_EXP_20, EC 1.1.1.188, 2.5.1.18
   GSH + prostaglandin J2 → S-(PGJ2)-glutathione  (cytosol)
   Genes: GSTM2

3682. (reversible), EC 1.1.1.188, 2.5.1.18
   S-(PGJ2)-glutathione → GSH + prostaglandin J2  (cytosol)
   Genes: GSTM2

3683. MAR01367_EXP_21, EC 1.1.1.188, 2.5.1.18
   GSH + prostaglandin J2 → S-(PGJ2)-glutathione  (cytosol)
   Genes: GSTA1

3684. (reversible), EC 1.1.1.188, 2.5.1.18
   S-(PGJ2)-glutathione → GSH + prostaglandin J2  (cytosol)
   Genes: GSTA1

3685. MAR01367_EXP_22, EC 1.1.1.188, 2.5.1.18
   GSH + prostaglandin J2 → S-(PGJ2)-glutathione  (cytosol)
   Genes: GSTA2

3686. (reversible), EC 1.1.1.188, 2.5.1.18
   S-(PGJ2)-glutathione → GSH + prostaglandin J2  (cytosol)
   Genes: GSTA2

3687. MAR01367_EXP_3, EC 1.1.1.188, 2.5.1.18
   GSH + prostaglandin J2 → S-(PGJ2)-glutathione  (cytosol)
   Genes: GSTP1

3688. (reversible), EC 1.1.1.188, 2.5.1.18
   S-(PGJ2)-glutathione → GSH + prostaglandin J2  (cytosol)
   Genes: GSTP1

3689. MAR01367_EXP_4, EC 1.1.1.188, 2.5.1.18
   GSH + prostaglandin J2 → S-(PGJ2)-glutathione  (cytosol)
   Genes: MGST2

3690. (reversible), EC 1.1.1.188, 2.5.1.18
   S-(PGJ2)-glutathione → GSH + prostaglandin J2  (cytosol)
   Genes: MGST2

3691. MAR01367_EXP_5, EC 1.1.1.188, 2.5.1.18
   GSH + prostaglandin J2 → S-(PGJ2)-glutathione  (cytosol)
   Genes: GSTZ1

3692. (reversible), EC 1.1.1.188, 2.5.1.18
   S-(PGJ2)-glutathione → GSH + prostaglandin J2  (cytosol)
   Genes: GSTZ1

3693. MAR01367_EXP_6, EC 1.1.1.188, 2.5.1.18
   GSH + prostaglandin J2 → S-(PGJ2)-glutathione  (cytosol)
   Genes: GSTT2B

3694. (reversible), EC 1.1.1.188, 2.5.1.18
   S-(PGJ2)-glutathione → GSH + prostaglandin J2  (cytosol)
   Genes: GSTT2B

3695. MAR01367_EXP_7, EC 1.1.1.188, 2.5.1.18
   GSH + prostaglandin J2 → S-(PGJ2)-glutathione  (cytosol)
   Genes: GSTM1

3696. (reversible), EC 1.1.1.188, 2.5.1.18
   S-(PGJ2)-glutathione → GSH + prostaglandin J2  (cytosol)
   Genes: GSTM1

3697. MAR01367_EXP_8, EC 1.1.1.188, 2.5.1.18
   GSH + prostaglandin J2 → S-(PGJ2)-glutathione  (cytosol)
   Genes: GSTM5

3698. (reversible), EC 1.1.1.188, 2.5.1.18
   S-(PGJ2)-glutathione → GSH + prostaglandin J2  (cytosol)
   Genes: GSTM5

3699. MAR01367_EXP_9, EC 1.1.1.188, 2.5.1.18
   GSH + prostaglandin J2 → S-(PGJ2)-glutathione  (cytosol)
   Genes: GSTM3

3700. (reversible), EC 1.1.1.188, 2.5.1.18
   S-(PGJ2)-glutathione → GSH + prostaglandin J2  (cytosol)
   Genes: GSTM3

3701. MAR01370_EXP_1, EC 2.5.1.18
   GSH + prostaglandin A2 → S-(PGA2)-glutathione  (cytosol)
   Genes: MGST1

3702. (reversible), EC 2.5.1.18
   S-(PGA2)-glutathione → GSH + prostaglandin A2  (cytosol)
   Genes: MGST1

3703. MAR01370_EXP_10, EC 2.5.1.18
   GSH + prostaglandin A2 → S-(PGA2)-glutathione  (cytosol)
   Genes: MGST3

3704. (reversible), EC 2.5.1.18
   S-(PGA2)-glutathione → GSH + prostaglandin A2  (cytosol)
   Genes: MGST3

3705. MAR01370_EXP_11, EC 2.5.1.18
   GSH + prostaglandin A2 → S-(PGA2)-glutathione  (cytosol)
   Genes: PTGES

3706. (reversible), EC 2.5.1.18
   S-(PGA2)-glutathione → GSH + prostaglandin A2  (cytosol)
   Genes: PTGES

3707. MAR01370_EXP_12, EC 2.5.1.18
   GSH + prostaglandin A2 → S-(PGA2)-glutathione  (cytosol)
   Genes: GSTO1

3708. (reversible), EC 2.5.1.18
   S-(PGA2)-glutathione → GSH + prostaglandin A2  (cytosol)
   Genes: GSTO1

3709. MAR01370_EXP_13, EC 2.5.1.18
   GSH + prostaglandin A2 → S-(PGA2)-glutathione  (cytosol)
   Genes: HPGDS

3710. (reversible), EC 2.5.1.18
   S-(PGA2)-glutathione → GSH + prostaglandin A2  (cytosol)
   Genes: HPGDS

3711. MAR01370_EXP_14, EC 2.5.1.18
   GSH + prostaglandin A2 → S-(PGA2)-glutathione  (cytosol)
   Genes: GSTM4

3712. (reversible), EC 2.5.1.18
   S-(PGA2)-glutathione → GSH + prostaglandin A2  (cytosol)
   Genes: GSTM4

3713. MAR01370_EXP_15, EC 2.5.1.18
   GSH + prostaglandin A2 → S-(PGA2)-glutathione  (cytosol)
   Genes: GSTA4

3714. (reversible), EC 2.5.1.18
   S-(PGA2)-glutathione → GSH + prostaglandin A2  (cytosol)
   Genes: GSTA4

3715. MAR01370_EXP_16, EC 2.5.1.18
   GSH + prostaglandin A2 → S-(PGA2)-glutathione  (cytosol)
   Genes: GSTA3

3716. (reversible), EC 2.5.1.18
   S-(PGA2)-glutathione → GSH + prostaglandin A2  (cytosol)
   Genes: GSTA3